One subsystem of MAG9 (Sahak212/metabolic_models), a genome-scale metabolic model of an organism or community that the file does not name: 25 reactions and 1 gene.

reaction | equation | compartment | EC | gene rule | PMID
2,5-dioxopentanoate:NADP+ 5-oxidoreductase | H2O + NADP + 2,5-Dioxopentanoate ⇌ 2 H+ + 2-Oxoglutarate + NADPH | cytosol | 1.2.1.3, 1.1.1.70 | contig_201_pilon_pilon_922847_921435 | -
Acetaldehyde:NAD+ oxidoreductase | H2O + NAD + Acetaldehyde → 2 H+ + NADH + Acetate | cytosol | 1.2.1.3, 1.1.1.70 | contig_201_pilon_pilon_922847_921435 | -
3-aminopropanal:NAD+ oxidoreductase | 2 H+ + NADH + beta-Alanine ⇌ H2O + NAD + 3-Aminopropanal | cytosol | 1.2.1.3, 1.1.1.70 | contig_201_pilon_pilon_922847_921435 | -
D-Glyceraldehyde:NAD+ oxidoreductase | H2O + NAD + D-Glyceraldehyde → 2 H+ + NADH + Glycerate | cytosol | 1.2.1.3, 1.1.1.70 | contig_201_pilon_pilon_922847_921435 | -
4-Aminobutyraldehyde:NAD+ oxidoreductase | H2O + NADP + 4-Aminobutanal → 2 H+ + NADPH + GABA | cytosol | 1.2.1.3, 1.1.1.70 | contig_201_pilon_pilon_922847_921435 | -
4-aminobutanal:NAD+ 1-oxidoreductase | H2O + NAD + 4-Aminobutanal → 2 H+ + NADH + GABA | cytosol | 1.2.1.3, 1.1.1.70 | contig_201_pilon_pilon_922847_921435 | -
Indole-3-acetaldehyde:NAD+ oxidoreductase | H2O + NAD + Indoleacetaldehyde ⇌ 2 H+ + NADH + Indoleacetate | cytosol | 1.2.1.3, 1.1.1.70 | contig_201_pilon_pilon_922847_921435 | -
4-Hydroxyphenylacetaldehyde:NAD+ oxidoreductase | H2O + NAD + 4-Hydroxyphenylacetaldehyde ⇌ 2 H+ + NADH + 4-Hydroxyphenylacetate | cytosol | 1.2.1.29 | contig_201_pilon_pilon_922847_921435 | -
2-Propyn-1-al:NAD+ oxidoreductase | H2O + NAD + 2-Propyn-1-al ⇌ 2 H+ + NADH + Propynoate | cytosol | 1.2.1.3, 1.1.1.70 | contig_201_pilon_pilon_922847_921435 | -
D-Glucuronolactone:NAD+ oxidoreductase | 2 H2O + NAD + Glucurone → 3 H+ + NADH + D-Glucarate | cytosol | 1.2.1.3, 1.1.1.70 | contig_201_pilon_pilon_922847_921435 | -
4-Trimethylammoniobutanal:NAD+ 1-oxidoreductase | H2O + NAD + 4-Trimethylammoniobutanal ⇌ 2 H+ + NADH + gamma-butyrobetaine | cytosol | 1.2.1.3, 1.1.1.70 | contig_201_pilon_pilon_922847_921435 | -
3,4-Dihydroxyphenylacetaldehyde:NAD+ oxidoreductase | H2O + NAD + Protocatechuatealdehyde ⇌ 2 H+ + NADH + Homoprotocatechuate | cytosol | 1.2.1.3, 1.1.1.70 | contig_201_pilon_pilon_922847_921435 | -
(S)-Methylmalonate semialdehyde:NAD+ oxidoreductase | H2O + NAD + 3-Oxo-2-methylpropanoate ⇌ 2 H+ + NADH + Methylmalonate | cytosol | 1.2.1.3, 1.1.1.70 | contig_201_pilon_pilon_922847_921435 | -
Imidazole acetaldehyde:NAD+ oxidoreductase | H2O + NAD + Imidazole acetaldehyde ⇌ 2 H+ + NADH + 4-Imidazoleacetate | cytosol | 1.2.1.3, 1.1.1.70 | contig_201_pilon_pilon_922847_921435 | -
3alpha,7alpha-Dihydroxy-5beta-cholestan-26-al:NAD+ oxidoreductase | H2O + NAD + 3alpha,7alpha-Dihydroxy-5beta-cholestan-26-al ⇌ 2 H+ + NADH + 3alpha,7alpha-Dihydroxy-5beta-cholestanate | cytosol | 1.2.1.3, 1.1.1.70 | contig_201_pilon_pilon_922847_921435 | -
3,4-Dihydroxymandelaldehyde:NAD+ oxidoreductase | H2O + NAD + 3,4-Dihydroxymandelaldehyde ⇌ 2 H+ + NADH + Dihydroxymandelic acid | cytosol | 1.2.1.3, 1.1.1.70 | contig_201_pilon_pilon_922847_921435 | -
3-Methoxy-4-hydroxyphenylglycolaldehyde:NAD+ oxidoreductase | H2O + NAD + 3-Methoxy-4-hydroxyphenylglycolaldehyde ⇌ 2 H+ + NADH + Vanillylmandelic acid | cytosol | 1.2.1.3, 1.1.1.70 | contig_201_pilon_pilon_922847_921435 | -
5-Hydroxyindoleacetaldehyde:NAD+ oxidoreductase | H2O + NAD + 5-Hydroxyindoleacetaldehyde ⇌ 2 H+ + NADH + 5-Hydroxyindoleacetate | cytosol | 1.2.1.3, 1.1.1.70 | contig_201_pilon_pilon_922847_921435 | -
N4-Acetylaminobutanal:NAD+ oxidoreductase | H2O + NAD + N4-Acetylaminobutanal ⇌ 2 H+ + NADH + 4-Acetamidobutanoate | cytosol | 1.2.1.3, 1.1.1.70 | contig_201_pilon_pilon_922847_921435 | -
Chloroacetaldehyde:NAD+ oxidoreductase | H2O + NAD + 2-Chloroethanal ⇌ 2 H+ + NADH + Chloroacetic acid | cytosol | 1.2.1.3, 1.1.1.70 | contig_201_pilon_pilon_922847_921435 | -
Aldehyde:NAD+ oxidoreductase | H2O + NAD + Perillaldehyde ⇌ 2 H+ + NADH + Perillic acid | cytosol | 1.2.1.3, 1.1.1.70 | contig_201_pilon_pilon_922847_921435 | -
1-octanal dehydrogenase (NAD+) | H2O + NAD + octanal ⇌ 2 H+ + NADH + octanoate | cytosol | 1.2.1.3, 1.1.1.70 | contig_201_pilon_pilon_922847_921435 | -
fatty aldehyde dehydrogenase | H2O + NAD + 1-Octanal ⇌ 2 H+ + NADH + octanoate | cytosol | 1.2.1.3, 1.1.1.70 | contig_201_pilon_pilon_922847_921435 | -
3-Butyn-1-al:NAD+ oxidoreductase | H2O + NAD + 3-Butyn-1-al ⇌ 2 H+ + NADH + 3-Butynoate | cytosol | 1.2.1.3, 1.1.1.70 | contig_201_pilon_pilon_922847_921435 | -
ALDEHYDE DEHYDROGENASE | H2O + NAD + 2-Oxopropanal → 2 H+ + Pyruvate + NADH | cytosol | 1.2.1.3, 1.1.1.70 | contig_201_pilon_pilon_922847_921435 | -

Subsystem: aromatic biogenic amine degradation (bacteria)